Cardiolipin Biosynthesis CL(i-14:0/i-13:0/i-15:0/a-13:0) (SMP0062132, PW063084)

Organism: Homo sapiens
Category: Disease

Description:
Cardiolipin (CL) is an important component of the inner mitochondrial membrane where it constitutes about 20% of the total lipid composition. It is essential for the optimal function of numerous enzymes that are involved in mitochondrial energy metabolism. (Wikipedia) Cardiolipin biosynthesis occurs mainly in the mitochondria, but there also exists an alternative synthesis route for CDP-diacylglycerol that takes place in the endoplasmic reticulum. This second route may supplement this pathway. All membrane-localized enzymes are coloured dark green in the image. First, dihydroxyacetone phosphate (or glycerone phosphate) from glycolysis is used by the cytosolic enzyme glycerol-3-phosphate dehydrogenase [NAD(+)] to synthesize sn-glycerol 3-phosphate. Second, the mitochondrial outer membrane enzyme glycerol-3-phosphate acyltransferase esterifies an acyl-group to the sn-1 position of sn-glycerol 3-phosphate to form 1-acyl-sn-glycerol 3-phosphate (lysophosphatidic acid or LPA). Third, the enzyme 1-acyl-sn-glycerol-3-phosphate acyltransferase converts LPA into phosphatidic acid (PA or 1,2-diacyl-sn-glycerol 3-phosphate) by esterifying an acyl-group to the sn-2 position of the glycerol backbone. PA is then transferred to the inner mitochondrial membrane to continue cardiolipin synthesis. Fourth, magnesium-dependent phosphatidate cytidylyltransferase catalyzes the conversion of PA into CDP-diacylglycerol. Fifth, CDP-diacylglycerol--glycerol-3-phosphate 3-phosphatidyltransferase synthesizes phosphatidylglycerophosphate (PGP). Sixth, phosphatidylglycerophosphatase and protein-tyrosine phosphatase dephosphorylates PGP to form phosphatidylglycerol (PG). Last, cardiolipin synthase catalyzes the synthesis of cardiolipin by transferring a phosphatidyl group from a second CDP-diacylglycerol to PG. It requires a divalent metal cation cofactor. Newly synthesized cardiolipins undergo remodeling, a process carried out by the enzyme tafazzin. A mutated tafazzin gene disrupts this post-synthetic remodeling and causes Barth syndrome (BTHS), an X-linked human disease (PMID: 16973164). BTHS patients seem to lack acyl specificity and consequently, many potential cardiolipin species can exist (PMID: 16226238).

Reactions:
1. NADH + Dihydroxyacetone phosphate + Hydrogen Ion => NAD + Glycerol 3-phosphate; catalyst: Glycerol-3-phosphate dehydrogenase [NAD(+)], cytoplasmic (GPD1)
2. Isotetradecanoyl-CoA + Glycerol 3-phosphate => Coenzyme A + LPA(i-14:0/0:0); catalyst: Glycerol-3-phosphate acyltransferase 1, mitochondrial (GPAM)
3. LPA(i-14:0/0:0) + Isotridecanoyl-CoA => PA(i-14:0/i-13:0) + Coenzyme A; catalyst: 1-acyl-sn-glycerol-3-phosphate acyltransferase epsilon (AGPAT5)
4. PA(i-14:0/i-13:0) + Cytidine triphosphate => CDP-DG(i-14:0/i-13:0) + Pyrophosphate; catalyst: Phosphatidate cytidylyltransferase 2 (CDS2); EC 2.7.7.41
5. CDP-DG(i-14:0/i-13:0) + Glycerol 3-phosphate => Cytidine monophosphate + PGP(i-14:0/i-13:0); catalyst: CDP-diacylglycerol--glycerol-3-phosphate 3-phosphatidyltransferase, mitochondrial (PGS1); EC 2.7.8.5
6. Water + PGP(i-14:0/i-13:0) => PG(i-14:0/i-13:0) + Phosphate; catalyst: Phosphatidylglycerophosphatase and protein-tyrosine phosphatase 1 (PTPMT1)
7. CDP-DG(i-15:0/a-13:0) + PG(i-14:0/i-13:0) => Cytidine monophosphate + CL(i-14:0/i-13:0/i-15:0/a-13:0); catalyst: Cardiolipin synthase (CRLS1)

Linked pathways:
Glycolysis via Dihydroxyacetone phosphate

Proteins:
Phosphatidate cytidylyltransferase 2 (CDS2, O95674); Cardiolipin synthase (CRLS1, Q9UJA2); CDP-diacylglycerol--glycerol-3-phosphate 3-phosphatidyltransferase, mitochondrial (PGS1, Q32NB8); Glycerol-3-phosphate acyltransferase 1, mitochondrial (GPAM, Q9HCL2); Glycerol-3-phosphate dehydrogenase [NAD(+)], cytoplasmic (GPD1, P21695); Phosphatidylglycerophosphatase and protein-tyrosine phosphatase 1 (PTPMT1, Q8WUK0); 1-acyl-sn-glycerol-3-phosphate acyltransferase epsilon (AGPAT5, Q9NUQ2)

Metabolites:
CDP-DG(i-14:0/i-13:0); CDP-DG(i-15:0/a-13:0); CL(i-14:0/i-13:0/i-15:0/a-13:0); Coenzyme A; Cytidine monophosphate; Cytidine triphosphate; Dihydroxyacetone phosphate; Glycerol 3-phosphate; Hydrogen Ion; Isotetradecanoyl-CoA; Isotridecanoyl-CoA; LPA(i-14:0/0:0); NAD; NADH; PA(i-14:0/i-13:0); PG(i-14:0/i-13:0); PGP(i-14:0/i-13:0); Phosphate; Pyrophosphate; Water

References:
PMID 16678169, PMID 21173190, PMID 22409430, PMID 18238778, PMID 16460752, PMID 24549054, PMID 7772607, PMID 14702039, PMID 17974005